One subsystem of SRR9274829.asm1 (Gibbons-Lab/2021_microbiome_course_data), a genome-scale metabolic model of an organism or community that the file does not name: 48 reactions and 21 genes.
The model file names no subsystems; reactions are grouped by the subsystem or pathway that their identifiers have in BiGG, VMH, KEGG or MetaCyc, so a group may be only a fragment of its pathway.

reaction | equation | compartment | EC | gene rule | PMID
D-alanine-D-alanine ligase (reversible) | 2 D-Alanine + ATP <-> ADP + D-Alanyl-D-alanine + H+ + Phosphate | cytosol | 6.3.2.4 | k141_25_61 | -
UDP-N-acetylmuramoyl-L-alanyl-D-glutamyl-meso-2,6-diaminopimeloyl-D-alanyl-D-alanine synthetase | D-Alanyl-D-alanine + ATP + UDP-N-acetylmuramoyl-L-alanyl-D-gamma-glutamyl-meso-2,6-diaminopimelate -> ADP + H+ + Phosphate + UDP-N-acetylmuramoyl-L-alanyl-D-glutamyl-meso-2,6-diaminopimeloyl-D-alanyl-D-alanine | cytosol | 6.3.2.10 | k141_44_20 | -
Phospho-N-acetylmuramoyl-pentapeptide-transferase (meso-2,6-diaminopimelate) | Undecaprenyl phosphate + UDP-N-acetylmuramoyl-L-alanyl-D-glutamyl-meso-2,6-diaminopimeloyl-D-alanyl-D-alanine -> Undecaprenyl-diphospho-N-acetylmuramoyl-L-alanyl-D-glutamyl-meso-2,6-diaminopimeloyl-D-alanyl-D-alanine + UMP | cytosol | 2.7.8.13 | k141_44_19 | -
UDP-N-acetylglucosamine-N-acetylmuramyl-(pentapeptide)pyrophosphoryl-undecaprenol N-acetylglucosamine transferase | UDP-N-acetyl-D-glucosamine + Undecaprenyl-diphospho-N-acetylmuramoyl-L-alanyl-D-glutamyl-meso-2,6-diaminopimeloyl-D-alanyl-D-alanine -> H+ + Undecaprenyl-diphospho-N-acetylmuramoyl-(N-acetylglucosamine)-L-ala-D-glu-meso-2,6-diaminopimeloyl-D-ala-D-ala + UDP | cytosol | 2.4.1.227 | k141_44_16 | -
Fatty-acid-CoA ligase (decanoate transport via vectoral Co-A coupling) | ATP [cytosol] + CoA [cytosol] + Decanoate (n-C10:0) [periplasm] + H+ [periplasm] -> AMP [cytosol] + Decanoyl-CoA (n-C10:0CoA) [cytosol] + H+ [cytosol] + Diphosphate [cytosol] | several | - | k141_22_18 or k141_27_241 | -
Fatty-acid-CoA thioesterase (decanoate) | Decanoyl-CoA (n-C10:0CoA) + H2O -> CoA + Decanoate (n-C10:0) + H+ | cytosol | 3.1.2.2 | k141_33_38 | -
Fatty-acid-CoA ligase (dodecanoate transport via vectoral Co-A coupling) | ATP [cytosol] + CoA [cytosol] + Dodecanoate (n-C12:0) [periplasm] + H+ [periplasm] -> AMP [cytosol] + Dodecanoyl-CoA (n-C12:0CoA) [cytosol] + H+ [cytosol] + Diphosphate [cytosol] | several | - | k141_22_18 or k141_27_241 | -
Fatty-acid-CoA thioesterase (dodecanoate) | Dodecanoyl-CoA (n-C12:0CoA) + H2O -> CoA + Dodecanoate (n-C12:0) + H+ | cytosol | 3.1.2.2 | k141_33_38 | -
Acyl-[acyl-carrier-protein] synthetase  (n-C12:0) | Acyl carrier protein + ATP + Dodecanoate (n-C12:0) -> AMP + Dodecanoyl-ACP (n-C12:0ACP) + Diphosphate | cytosol | 6.2.1. | k141_22_18 | -
Fatty-acyl-ACP hydrolase | Dodecanoyl-ACP (n-C12:0ACP) + H2O -> Acyl carrier protein + Dodecanoate (n-C12:0) + H+ | cytosol | 3.1.2.21 | k141_38_9 | -
Acyl-[acyl-carrier-protein] synthetase  (n-C14:1) | Acyl carrier protein + ATP + Tetradecenoate (n-C14:1) -> AMP + Diphosphate + Cis-tetradec-7-enoyl-[acyl-carrier protein] (n-C14:1) | cytosol | 6.2.1.20 | k141_22_18 | -
Fatty-acyl-ACP hydrolase | H2O + Cis-tetradec-7-enoyl-[acyl-carrier protein] (n-C14:1) -> Acyl carrier protein + H+ + Tetradecenoate (n-C14:1) | cytosol | 3.1.2.14 | k141_38_9 | -
Acyl-[acyl-carrier-protein] synthetase  (n-C16:1) | Acyl carrier protein + ATP + Hexadecenoate (n-C16:1) -> AMP + Cis-hexadec-9-enoyl-[acyl-carrier protein] (n-C16:1) + Diphosphate | cytosol | - | k141_22_18 | -
Fatty-acyl-ACP hydrolase | H2O + Cis-hexadec-9-enoyl-[acyl-carrier protein] (n-C16:1) -> Acyl carrier protein + H+ + Hexadecenoate (n-C16:1) | cytosol | 3.1.2.14 | k141_38_9 | -
Acyl-[acyl-carrier-protein] synthetase  (n-C8:0) | Acyl carrier protein + ATP + Octanoate (n-C8:0) -> AMP + Octanoyl-ACP (n-C8:0ACP) + Diphosphate | cytosol | 6.2.1. | k141_22_18 | -
Fatty-acyl-ACP hydrolase | H2O + Octanoyl-ACP (n-C8:0ACP) -> Acyl carrier protein + H+ + Octanoate (n-C8:0) | cytosol | 3.1.2.21 | - | -
Fatty-acid-CoA ligase (tetradecanoate transport via vectoral Co-A coupling) | ATP [cytosol] + CoA [cytosol] + H+ [periplasm] + Tetradecanoate (n-C14:0) [periplasm] -> AMP [cytosol] + H+ [cytosol] + Diphosphate [cytosol] + Tetradecanoyl-CoA (n-C14:0CoA) [cytosol] | several | - | k141_22_18 or k141_27_241 | -
Fatty-acid-CoA thioesterase (tetradecanoate) | H2O + Tetradecanoyl-CoA (n-C14:0CoA) -> CoA + H+ + Tetradecanoate (n-C14:0) | cytosol | 3.1.2.2 | k141_33_38 | -
Fatty-acid-CoA ligase (tetradecenoate transport via vectoral Co-A coupling) | ATP [cytosol] + CoA [cytosol] + H+ [periplasm] + Tetradecenoate (n-C14:1) [periplasm] -> AMP [cytosol] + H+ [cytosol] + Diphosphate [cytosol] + Tetradecenoyl-CoA (n-C14:1CoA) [cytosol] | several | - | k141_22_18 or k141_27_241 | -
Fatty-acid-CoA thioesterase (tetradecenoate) | H2O + Tetradecenoyl-CoA (n-C14:1CoA) -> CoA + H+ + Tetradecenoate (n-C14:1) | cytosol | - | k141_33_38 | -
Fatty-acid-CoA ligase (hexadecanoate transport via vectoral Co-A coupling) | ATP [cytosol] + CoA [cytosol] + H+ [periplasm] + Hexadecanoate (n-C16:0) [periplasm] -> AMP [cytosol] + H+ [cytosol] + Palmitoyl-CoA (n-C16:0CoA) [cytosol] + Diphosphate [cytosol] | several | - | k141_22_18 or k141_27_241 | -
Fatty-acid-CoA thioesterase (hexadecanoate) | H2O + Palmitoyl-CoA (n-C16:0CoA) -> CoA + H+ + Hexadecanoate (n-C16:0) | cytosol | 3.1.2.2, 3.1.2.22 | k141_33_38 | -
Fatty-acid-CoA ligase (hexadecenoate transport via vectoral Co-A coupling) | ATP [cytosol] + CoA [cytosol] + H+ [periplasm] + Hexadecenoate (n-C16:1) [periplasm] -> AMP [cytosol] + H+ [cytosol] + Hexadecenoyl-CoA (n-C16:1CoA) [cytosol] + Diphosphate [cytosol] | several | - | k141_22_18 or k141_27_241 | -
Fatty-acid-CoA thioesterase (hexadecenoate) | H2O + Hexadecenoyl-CoA (n-C16:1CoA) -> CoA + H+ + Hexadecenoate (n-C16:1) | cytosol | - | k141_33_38 | -
Fatty-acid-CoA ligase (octadecanoate transport via vectoral Co-A coupling) | ATP [cytosol] + CoA [cytosol] + H+ [periplasm] + Octadecanoate (n-C18:0) [periplasm] -> AMP [cytosol] + H+ [cytosol] + Diphosphate [cytosol] + Stearoyl-CoA (n-C18:0CoA) [cytosol] | several | - | k141_22_18 or k141_27_241 | -
Fatty-acid-CoA thioesterase (octadecanoate) | H2O + Stearoyl-CoA (n-C18:0CoA) -> CoA + H+ + Octadecanoate (n-C18:0) | cytosol | 3.1.2.2 | k141_33_38 | -
Fatty-acid-CoA ligase (octadecenoate transport via vectoral Co-A coupling) | ATP [cytosol] + CoA [cytosol] + H+ [periplasm] + Octadecenoate (n-C18:1) [periplasm] -> AMP [cytosol] + H+ [cytosol] + Octadecenoyl-CoA (n-C18:1CoA) [cytosol] + Diphosphate [cytosol] | several | - | k141_22_18 or k141_27_241 | -
Fatty-acid-CoA thioesterase (octadecenoate) | H2O + Octadecenoyl-CoA (n-C18:1CoA) -> CoA + H+ + Octadecenoate (n-C18:1) | cytosol | - | k141_33_38 | -
Fatty-acid-CoA ligase (hexanoate transport via vectoral Co-A coupling) | ATP [cytosol] + CoA [cytosol] + H+ [periplasm] + Hexanoate (n-C6:0) [periplasm] -> AMP [cytosol] + H+ [cytosol] + Hexanoyl-CoA (n-C6:0CoA) [cytosol] + Diphosphate [cytosol] | several | - | k141_22_18 or k141_27_241 | -
Fatty-acid-CoA thioesterase (hexanoate) | H2O + Hexanoyl-CoA (n-C6:0CoA) -> CoA + H+ + Hexanoate (n-C6:0) | cytosol | - | k141_33_38 | -
Fatty-acid-CoA ligase (octanoate transport via vectoral Co-A coupling) | ATP [cytosol] + CoA [cytosol] + H+ [periplasm] + Octanoate (n-C8:0) [periplasm] -> AMP [cytosol] + H+ [cytosol] + Octanoyl-CoA (n-C8:0CoA) [cytosol] + Diphosphate [cytosol] | several | - | k141_22_18 or k141_27_241 | -
Fatty-acid-CoA thioesterase (octanoate) | H2O + Octanoyl-CoA (n-C8:0CoA) -> CoA + H+ + Octanoate (n-C8:0) | cytosol | - | k141_33_38 | -
Glucosamine-1-phosphate N-acetyltransferase | Acetyl-CoA + D-Glucosamine 1-phosphate -> N-Acetyl-D-glucosamine 1-phosphate + CoA + H+ | cytosol | 2.3.1.157, 2.3.1.4 | k141_27_113 | -
UDP-N-acetylglucosamine diphosphorylase | N-Acetyl-D-glucosamine 1-phosphate + H+ + UTP -> Diphosphate + UDP-N-acetyl-D-glucosamine | cytosol | 2.7.7.23 | k141_27_113 | -
UDP-N-acetylglucosamine 1-carboxyvinyltransferase | Phosphoenolpyruvate + UDP-N-acetyl-D-glucosamine -> Phosphate + UDP-N-acetyl-3-O-(1-carboxyvinyl)-D-glucosamine | cytosol | 2.5.1.7 | k141_30_26 | -
UDP-N-acetylenolpyruvoylglucosamine reductase | H+ + NADPH + UDP-N-acetyl-3-O-(1-carboxyvinyl)-D-glucosamine -> NADP+ + UDP-N-acetylmuramate | cytosol | 1.3.1.98 | k141_33_167 | -
UDP-N-acetylmuramoyl-L-alanine synthetase | L-Alanine + ATP + UDP-N-acetylmuramate -> ADP + H+ + Phosphate + UDP-N-acetylmuramoyl-L-alanine | cytosol | 6.3.2.8 | k141_44_15 | -
UDP-N-acetylmuramoyl-L-alanyl-D-glutamate synthetase | ATP + D-Glutamate + UDP-N-acetylmuramoyl-L-alanine -> ADP + H+ + Phosphate + UDP-N-acetylmuramoyl-L-alanyl-D-glutamate | cytosol | 6.3.2.9 | k141_44_18 | -
UDP-N-acetylmuramoyl-L-alanyl-D-glutamyl-meso-2,6-diaminopimelate synthetase | Meso-2,6-Diaminoheptanedioate + ATP + UDP-N-acetylmuramoyl-L-alanyl-D-glutamate -> ADP + H+ + Phosphate + UDP-N-acetylmuramoyl-L-alanyl-D-gamma-glutamyl-meso-2,6-diaminopimelate | cytosol | 6.3.2.13 | k141_15_46 or k141_44_18 or k141_44_20 | -
UTP-glucose-1-phosphate uridylyltransferase (irreversible) | D-Glucose 1-phosphate + H+ + UTP -> Diphosphate + UDPglucose | cytosol | 2.7.7.64, 2.7.7.9 | k141_40_128 | -
Glutamine-fructose-6-phosphate transaminase | D-Fructose 6-phosphate + L-Glutamine -> D-Glucosamine 6-phosphate + L-Glutamate | cytosol | 2.6.1.16 | k141_0_93 | -
Phosphoglucosamine mutase | D-Glucosamine 1-phosphate <-> D-Glucosamine 6-phosphate | cytosol | 5.4.2.10 | k141_0_105 | -
Glutamate racemase | D-Glutamate <-> L-Glutamate | cytosol | 5.1.1.3 | k141_47_42 | -
Myo-inositol 1-phosphatase | H2O + 1D-myo-Inositol 1-phosphate -> Myo-Inositol + Phosphate | cytosol | 3.1.3.25 | k141_19_31 | -
Undecaprenyl-diphosphatase | H2O + Undecaprenyl diphosphate -> H+ + Phosphate + Undecaprenyl phosphate | cytosol | - | k141_40_110 | -
Undecaprenyl-diphosphatase (periplasm) | H2O + Undecaprenyl diphosphate -> H+ + Phosphate + Undecaprenyl phosphate | extracellular space | - | k141_40_110 | -
GDP-mannose phyrophosphatase | GDP-D-mannose + H2O -> GMP + 2 H+ + D-Mannose 1-phosphate | cytosol | 3.6.1.-, 3.6.1.21 | - | -
Mannose-1-phosphate guanylyltransferase (GDP) | GDP + H+ + D-Mannose 1-phosphate -> GDP-D-mannose + Phosphate | cytosol | 2.7.7.22 | k141_27_233 | -

Subsystem: Cell Envelope Biosynthesis